KBase model GCF_001484065.1, a genome-scale metabolic model of Pannonibacter phragmitetus: subsystems with one or two reactions
The model file names no subsystems; reactions are grouped by the subsystem or pathway that their identifiers have in BiGG, VMH, KEGG or MetaCyc, so a group may be only a fragment of its pathway.

Biosynthesis of siderophore group nonribosomal peptides
1. Isochorismate pyruvate-hydrolase (rxn02177_c0), EC 3.3.2.1
   H2O + Isochorismate → Pyruvate + 2,3-Dihydroxy-2,3-dihydrobenzoate  (cytosol)
   Genes: APZ00_RS19280

Cysteine Metabolism
1. Sulfate adenyltransferase (rxn09240_c0)
   H2O + ATP + GTP + Sulfate ⇌ Phosphate + PPi + GDP + H+ + APS  (cytosol)
   Genes: APZ00_RS22465 and APZ00_RS22460
2. O3-acetyl-L-serine:thiosulfate 2-amino-2-carboxyethyltransferase (reducing, L-cysteine-forming) (rxn05733_c0), EC 2.5.1.47, 2.5.1.49
   H2S2O3 + O-Acetyl-L-serine + trdrd → Acetate + H+ + Sulfite + L-Cysteine + trdox  (cytosol)
   Genes: APZ00_RS20685 and APZ00_RS04730

glycerol-3-phosphate to cytochrome bo oxidase electron transfer
1. sn-glycerol 3-phosphate:ubiquinone-8 oxidoreductase (rxn08556_c0), EC 1.1.5.3, 1.1.99.5
   Glycerol-3-phosphate + Ubiquinone-8 → Glycerone-phosphate + Ubiquinol-8  (cytosol)
   Genes: APZ00_RS09850
2. anaerobic glycerol-3-phosphate dehydrogenase (rxn08558_c0), EC 1.1.5.3, 1.1.99.5
   Glycerol-3-phosphate + 2-Demethylmenaquinone 8 → Glycerone-phosphate + 2-Demethylmenaquinol 8  (cytosol)
   Genes: APZ00_RS09850

superpathway of (Kdo)2-lipid A biosynthesis
1. D-arabinose-5-phosphate aldose-ketose-isomerase (rxn01117_c0), EC 5.3.1.13
   D-Arabinose5-phosphate ⇌ D-Ribulose5-phosphate  (cytosol)
   Genes: APZ00_RS09170

(aminomethyl)phosphonate degradation
1. diphosphate phosphohydrolase (rxn00001_c0), EC 3.6.1.1
   H2O + PPi → 2 Phosphate + H+  (cytosol)
   Genes: APZ00_RS08170

Taurine and hypotaurine metabolism
1. ATP:acetate phosphotransferase (rxn00225_c0), EC 2.7.2.1, 2.7.2.15
   ATP + Acetate ⇌ ADP + Acetylphosphate  (cytosol)
   Genes: APZ00_RS03285
2. acetyl-CoA:phosphate acetyltransferase (rxn00173_c0), EC 2.3.1.8
   Phosphate + Acetyl-CoA ⇌ CoA + Acetylphosphate  (cytosol)
   Genes: APZ00_RS03280

Polycyclic aromatic hydrocarbon degradation
1. 1-hydroxy-2-naphthoate,NADH:oxygen oxidoreductase (2-hydroxylating, decarboxylating) (rxn03906_c0), EC 1.14.13.1, 1.14.13.135
   NADH + O2 + 2 H+ + 1-Hydroxy-2-naphthoate → H2O + NAD + CO2 + 1,2-Naphthalenediol  (cytosol)
   Genes: APZ00_RS16275 and APZ00_RS25395

Transport, Vacuolar
1. H2Ot5 (rxn05319_c0)
   H2O [cytosol] → H2O [extracellular space]
2. L-lysine transport out via proton antiport reversible (rxn05305_c0)
   L-Lysine [cytosol] + H+ [extracellular space] ⇌ L-Lysine [extracellular space] + H+ [cytosol]
   Genes: APZ00_RS13905 and APZ00_RS08350

Purine and Pyrimidine Biosynthesis
1. dihydroorotic acid (menaquinone-8) (rxn08336_c0), EC 1.3.3.1
   S-Dihydroorotate + Menaquinone 8 → Orotate + Menaquinol 8  (cytosol)
   Genes: APZ00_RS00435

Methane metabolism
1. D-Fructose-1,6-bisphosphate 1-phosphohydrolase (rxn00549_c0), EC 3.1.3.11
   H2O + D-fructose-1,6-bisphosphate → Phosphate + D-fructose-6-phosphate  (cytosol)
   Genes: APZ00_RS16435 or APZ00_RS13080
2. D-fructose-1,6-bisphosphate D-glyceraldehyde-3-phosphate-lyase (glycerone-phosphate-forming) (rxn00786_c0), EC 4.1.2.13
   D-fructose-1,6-bisphosphate ⇌ Glycerone-phosphate + Glyceraldehyde3-phosphate  (cytosol)
   Genes: APZ00_RS13060 and APZ00_RS09465

poly(ribitol phosphate) wall teichoic acid biosynthesis I (B. subtilis)
1. UDP-N-acetyl-D-mannosamine:N-acetyl-beta-D-glucosaminyldiphosphoundecaprenol beta-1,4-N-acetylmannosaminyltransferase (rxn03852_c0), EC 2.4.1.187
   UDP-N-acetyl-D-mannosamine + Undecaprenyl diphospho N-acetyl-glucosamine ⇌ UDP + N-Acetyl-beta-D-mannosaminyl-1,4-N-acetyl-D- glucosaminyldiphosphoundecaprenol  (cytosol)
   Genes: APZ00_RS04175 and APZ00_RS01050

Cyanoamino acid metabolism
1. (5-Glutamyl)-peptide:amino-acid 5-glutamyltransferase (rxn02791_c0), EC 2.3.2.2
   L-Glutamate + L-3-Cyanoalanine ⇌ H2O + gamma-Glutamyl-beta-cyanoalanine  (cytosol)
   Genes: APZ00_RS09040 and APZ00_RS07375 and APZ00_RS01725 and APZ00_RS16550 and APZ00_RS24800

Vitamin B12 metabolism
1. Precorrin 3A + Oxygen <=> Precorrin 3B (rxn11545_c0)
   0.5 O2 + H+ + Precorrin 3A ⇌ Precorrin 3B  (cytosol)
   Genes: APZ00_RS04930

Butirosin and neomycin biosynthesis
1. FMNH2:NAD+ oxidoreductase (rxn03974_c0), EC 1.5.1.-, 1.5.1.29, 1.5.1.39
   NADH + FMN + 2 H+ → NAD + FMNH2  (cytosol)
   Genes: APZ00_RS16160

catechol degradation to beta-ketoadipate
1. 2,5-Dihydro-5-oxofuran-2-acetate lyase (decyclizing) (rxn02782_c0), EC 5.5.1.1
   Muconolactone ⇌ H+ + cis,cis-Muconate  (cytosol)
   Genes: APZ00_RS12205 and APZ00_RS14860

superpathway of phospholipid biosynthesis I (bacteria)
1. acyl-CoA:sn-glycerol-3-phosphate 1-O-acyltransferase (rxn10204_c0), EC 2.3.1.15
   Glycerol-3-phosphate + strcoa → CoA + 1-octadecanoyl-sn-glycerol 3-phosphate  (cytosol)
   Genes: APZ00_RS20050 and APZ00_RS21975

Peptidoglycan Metabolism
1. Undecaprenyl-diphospho-N-acetylmuramoyl-(N-acetylglucosamine)- (rxn03406_c0), EC 6.3.1.2
   ATP + NH3 + Undecaprenyl-diphospho-N-acetylmuramoyl-(N-acetylglucosamine)-L-alanyl-D-glutamyl-L-lysyl-D-alanyl-D-alanine → ADP + Phosphate + H+ + Undecaprenyl-diphospho-N-acetylmuramoyl-(N-acetylglucosamine)-L-alanyl-D-glutaminyl-L-lysyl-D-alanyl-D-alanine  (cytosol)
   Genes: APZ00_RS17410 and APZ00_RS05990

superoxide radicals degradation
1. Superoxide:superoxide oxidoreductase (rxn00206_c0), EC 1.15.1.1
   2 H+ + 2 O2- → O2 + H2O2  (cytosol)
   Genes: APZ00_RS23325 or APZ00_RS11405

superpathway of chorismate metabolism
1. GTP 7,8-8,9-dihydrolase (rxn00299_c0), EC 3.5.4.16
   H2O + GTP → Formate + H+ + 7,8-Dihydroneopterin 3'-triphosphate  (cytosol)
   Genes: APZ00_RS21895
2. 1,4-dihydroxy-2-naphthoate octaprenyltransferase (rxn08333_c0), EC 2.5.1.74
   1-4-Dihydroxy-2-naphthoate + Farnesylfarnesylgeraniol → CO2 + PPi + 2-Demethylmenaquinol 8  (cytosol)

Citric Acid Cycle
1. fumarate reductase (rxn08527_c0), EC 1.3.99.1
   Fumarate + Menaquinol 8 ⇌ Succinate + Menaquinone 8  (cytosol)
   Genes: APZ00_RS06345 or (APZ00_RS06335 and APZ00_RS06340) or (APZ00_RS06345 and APZ00_RS06355)
2. fumarate reductase (rxn08528_c0), EC 1.3.99.1
   Fumarate + 2-Demethylmenaquinol 8 ⇌ Succinate + 2-Demethylmenaquinone 8  (cytosol)
   Genes: APZ00_RS06345 or (APZ00_RS06335 and APZ00_RS06340) or (APZ00_RS06345 and APZ00_RS06355)

Dioxin degradation
1. salicylate,NADH:oxygen oxidoreductase (1-hydroxylating, decarboxylating) (rxn00589_c0), EC 1.14.13.1
   NADH + O2 + 2 H+ + SALC → H2O + NAD + CO2 + Catechol  (cytosol)
   Genes: APZ00_RS16275 and APZ00_RS25395

Oxidoreduction of electron transfer metabolites
1. NADH dehydrogenase (ubiquinone-8 & 3.5 protons) (rxn10122_c0), EC 1.6.5.3
   NADH [cytosol] + 4.5 H+ [cytosol] + Ubiquinone-8 [cytosol] ⇌ NAD [cytosol] + 3.5 H+ [extracellular space] + Ubiquinol-8 [cytosol]
   Genes: APZ00_RS17500 and APZ00_RS17540 and APZ00_RS17565 and APZ00_RS17525 and APZ00_RS17530 and APZ00_RS17505 and APZ00_RS17495 and APZ00_RS17520 and APZ00_RS17555 and APZ00_RS17490 and APZ00_RS17550 and APZ00_RS17515 and APZ00_RS17545 and APZ00_RS17560

rubber biosynthesis
1. Farnesyl diphosphate:Isopentenyl diphosphate farnesyl cistransferase (rxn03843_c0), EC 2.5.1.-
   Isopentenyldiphosphate + Farnesyldiphosphate → PPi + H+ + trans,trans,cis-Geranylgeranyl diphosphate  (cytosol)
   Genes: APZ00_RS17630

Alanine and Aspartate Metabolism
1. D-Amino acid dehydrogenase (rxn08291_c0), EC 1.4.99.1
   H2O + FAD + H+ + D-Alanine ⇌ NH3 + Pyruvate + FADH2  (cytosol)
   Genes: APZ00_RS15470 and APZ00_RS18265 and APZ00_RS14290

heterolactic fermentation
1. rxn11040 (rxn11040_c0), EC 1.1.1.343, 1.1.1.44
   NAD + 6-Phospho-D-gluconate ⇌ NADH + CO2 + D-Ribulose5-phosphate  (cytosol)
   Genes: APZ00_RS12330

ATP biosynthesis
1. F(1)-ATPase (rxn10042_c0), EC 3.6.3.14, 7.1.2.2
   ADP [cytosol] + Phosphate [cytosol] + 4 H+ [extracellular space] ⇌ H2O [cytosol] + ATP [cytosol] + 3 H+ [cytosol]
   Genes: APZ00_RS05690 and APZ00_RS05700 and APZ00_RS05695 and APZ00_RS05710 and APZ00_RS01385 and APZ00_RS05705

Biotin metabolism
1. S-Adenosyl-L-methionine:8-amino-7-oxononanoate aminotransferase (rxn02312_c0), EC 2.6.1.62
   S-Adenosyl-L-methionine + 8-Amino-7-oxononanoate ⇌ 7-8-Diaminononanoate + S-Adenosyl-4-methylthio-2-oxobutanoate  (cytosol)
   Genes: APZ00_RS17820 and APZ00_RS12440

adenosylcobalamin biosynthesis II (aerobic)
1. S-adenosyl-L-methionine:uroporphyrinogen-III C-methyltransferase (rxn05005_c0), EC 2.1.1.107
   S-Adenosyl-L-methionine + UroporphyrinogenIII ⇌ S-Adenosyl-homocysteine + H+ + Precorrin 1  (cytosol)
   Genes: APZ00_RS02045 and APZ00_RS04170 and APZ00_RS12130
2. S-adenosyl-L-methionine:precorrin-1 C-methyltransferase (rxn05006_c0), EC 2.1.1.107
   S-Adenosyl-L-methionine + Precorrin 1 ⇌ S-Adenosyl-homocysteine + Precorrin 2  (cytosol)
   Genes: APZ00_RS02045 and APZ00_RS04170 and APZ00_RS12130

superpathway of methylglyoxal degradation
1. D-lactate dehydrogenase (rxn08783_c0), EC 1.1.-.-, 1.1.2.4, 1.1.5.-
   D-Lactate + Ubiquinone-8 → Pyruvate + Ubiquinol-8  (cytosol)
   Genes: APZ00_RS11900

aerobic respiration I (cytochrome c)
1. dihydronicotinamide adenine dinucleotide-coenzyme Q reductase (rxn08975_c0), EC 1.6.5.2, 1.6.5.3, 1.6.5.9
   NADH + H+ + Ubiquinone-8 → NAD + Ubiquinol-8  (cytosol)
   Genes: APZ00_RS08590
2. fumarate reductase complex (i.e. FRD, involved in anaerobic respiration, repressed in aerobic respiration) (rxn09272_c0), EC 1.3.5.1, 1.3.99.1
   Succinate + Ubiquinone-8 ⇌ Fumarate + Ubiquinol-8  (cytosol)
   Genes: APZ00_RS06345 or (APZ00_RS06335 and APZ00_RS06340) or (APZ00_RS06345 and APZ00_RS06355)

acetoin degradation
1. acetyl-CoA:acetoin O-acetyltransferase (rxn09953_c0), EC 2.3.1.190
   NAD + CoA + ACTN ⇌ NADH + Acetyl-CoA + H+ + Acetaldehyde  (cytosol)
   Genes: APZ00_RS17750 and APZ00_RS17745 and APZ00_RS17740

Selenocompound metabolism
1. ATP:selenide, water phosphotransferase (rxn02569_c0), EC 2.7.9.3
   H2O + ATP + Selenide ⇌ Phosphate + AMP + 2 H+ + Selenophosphate  (cytosol)
   Genes: APZ00_RS11785

L-methionine salvage from L-homocysteine
1. S-methylmethionine homocysteine transmethylase (rxn08703_c0), EC 2.1.1.10
   Homocysteine + S-Methyl-L-methionine ⇌ 2 L-Methionine + H+  (cytosol)
   Genes: APZ00_RS12595

Transport, extracellular
1. phosphate transport in/out via three Na+ symporter (rxn05313_c0), EC 2.A.58.-.-
   Phosphate [extracellular space] + 3 Na+ [extracellular space] ⇌ Phosphate [cytosol] + 3 Na+ [cytosol]
   Genes: APZ00_RS15565 and APZ00_RS05405
2. calcium transport in/out via proton antiporter (rxn05514_c0), EC 2.A.19.-.-
   Ca2+ [extracellular space] + H+ [cytosol] → Ca2+ [cytosol] + H+ [extracellular space]

long-chain fatty acid activation
1. acyl-coenzyme A ligase (rxn09449_c0), EC 6.2.1.3
   ATP + CoA + ocdca → PPi + AMP + H+ + strcoa  (cytosol)
   Genes: APZ00_RS19775 and APZ00_RS07160 and APZ00_RS16595 and APZ00_RS09110 and APZ00_RS14795 and APZ00_RS19315 and APZ00_RS05260
2. acyl-coenzyme A ligase (rxn05736_c0), EC 6.2.1.3
   ATP + CoA + Myristic acid → PPi + AMP + H+ + Myristoyl-CoA  (cytosol)
   Genes: APZ00_RS19775 and APZ00_RS07160 and APZ00_RS16595 and APZ00_RS09110 and APZ00_RS14795 and APZ00_RS19315 and APZ00_RS05260

Methionine and cysteine metabolism
1. O-Succinyl-L-homoserine succinate-lyase (adding cysteine) (rxn01816_c0), EC 2.5.1.48
   Succinate + H+ + Cystathionine ⇌ L-Cysteine + O-Succinyl-L-homoserine  (cytosol)
   Genes: APZ00_RS16115

L-valine degradation I
1. isobutyryl-CoA dehydrogenase (rxn01924_c0), EC 1.3.8.-
   FADH2 + Methacrylyl-CoA → FAD + H+ + Isobutyryl-CoA  (cytosol)
   Genes: APZ00_RS22080

Valine, leucine, and isoleucine metabolism
1. 3-Hydroxy-2-methylpropanoate:NAD+ oxidoreductase (rxn01480_c0), EC 1.1.1.31
   NAD + 3-Hydroxyisobutyrate ⇌ NADH + H+ + 3-Oxo-2-methylpropanoate  (cytosol)
   Genes: (APZ00_RS12360 and APZ00_RS22065) or (APZ00_RS22395 and APZ00_RS05255 and APZ00_RS00370 and APZ00_RS11825 and APZ00_RS12895)

Carbon fixation pathways in prokaryotes
1. Succinate:(acceptor) oxidoreductase (rxn00288_c0), EC 1.3.99.1
   Fumarate + FADH2 → FAD + Succinate + H+  (cytosol)
   Genes: APZ00_RS06335 or APZ00_RS06340 or (APZ00_RS06345 and APZ00_RS06355)

superpathway of cytosolic glycolysis (plants), pyruvate dehydrogenase and TCA cycle
1. 2-Oxoglutarate dehydrogenase complex (rxn08094_c0), EC 1.2.1.M9, 1.2.4.2, 1.8.1.4
   NAD + CoA + 2-Oxoglutarate ⇌ NADH + CO2 + Succinyl-CoA  (cytosol)
   Genes: APZ00_RS05500 or APZ00_RS05520 or APZ00_RS05505

Channel-type facilitator
1. potassium transport out via proton antiport (rxn05596_c0), EC 2.A.37.-.-
   H+ [extracellular space] + K+ [cytosol] ⇌ H+ [cytosol] + K+ [extracellular space]
   Genes: (APZ00_RS16245 and APZ00_RS06655) or APZ00_RS18165

Carbohydrates and related molecules
1. (R,R)-tartrate carboxy-lyase (D-glycerate-forming) (rxn01285_c0), EC 4.1.1.73
   H+ + Tartrate → CO2 + Glycerate  (cytosol)
   Genes: APZ00_RS12475

trehalose biosynthesis I
1. UDPglucose:D-glucose-6-phosphate 1-alpha-D-glucosyltransferase (rxn00605_c0), EC 2.4.1.15
   UDP-glucose + D-glucose-6-phosphate ⇌ UDP + Trehalose 6-phosphate  (cytosol)
   Genes: APZ00_RS08850

Inositol Metabolism
1. rxn03931 (rxn03931_c0), EC 3.7.1.-
   H2O + DKDI → H+ + DKH  (cytosol)
   Genes: APZ00_RS09980

Nucleotide Metabolism
1. adenylate kinase (Inorganic triphosphate) (rxn10052_c0)
   AMP + Triphosphate ⇌ ADP + PPi  (cytosol)
   Genes: APZ00_RS21550

Aminobenzoate degradation
1. 4-Nitrophenyl phosphate phosphohydrolase (rxn02166_c0), EC 3.1.3.1, 3.1.3.2, 3.1.3.41
   H2O + 4-Nitrophenyl phosphate → Phosphate + PNP  (cytosol)
   Genes: APZ00_RS07845

superpathway of histidine, purine, and pyrimidine biosynthesis
1. (S)-dihydroorotate:quinone oxidoreductase (rxn08335_c0), EC 1.3.3.1, 1.3.5.2
   S-Dihydroorotate + Ubiquinone-8 → Orotate + Ubiquinol-8  (cytosol)
   Genes: APZ00_RS00435

Transport, Outer Membrane Porin
1. Potassium uptake (rxn05206_c0), EC 1.A.1.-.-
   K+ [extracellular space] ⇌ K+ [cytosol]
   Genes: APZ00_RS14145

pentose phosphate pathway (oxidative branch) I
1. D-glucose-6-phosphate:NADP+ 1-oxidoreductase (rxn00604_c0), EC 1.1.1.363, 1.1.1.49
   NADP + D-glucose-6-phosphate ⇌ NADPH + H+ + 6-phospho-D-glucono-1-5-lactone  (cytosol)
   Genes: APZ00_RS14770

Fatty acid activation
1. fatty-acid--CoA ligase (octadecenoate) (rxn09448_c0)
   ATP + CoA + octadecenoate → PPi + AMP + Octadecenoyl-CoA  (cytosol)
   Genes: APZ00_RS19775 and APZ00_RS07160 and APZ00_RS16595 and APZ00_RS09110 and APZ00_RS14795 and APZ00_RS19315 and APZ00_RS05260

Fatty acid synthesis
1. b-ketoacyl synthetase (n-C18:1) (rxn10030_c0)
   15 NADPH + Acetyl-CoA + 22 H+ + 8 Malonyl-CoA → 7 H2O + 15 NADP + 9 CoA + 8 CO2 + octadecenoate  (cytosol)

Threonine and Lysine Metabolism
1. diaminopimelate dehydrogenase (rxn10484_c0)
   NADPH + NH3 + 2 H+ + tetrahydrodipicolinate → NADP + meso-2,6-Diaminopimelate  (cytosol)

L-lysine biosynthesis I
1. L-Aspartate-4-semialdehyde hydro-lyase (adding pyruvate and cyclizing) (rxn01644_c0), EC 4.2.1.52
   Pyruvate + L-Aspartate4-semialdehyde → 2 H2O + H+ + Dihydrodipicolinate  (cytosol)

Teichoic acid biosynthesis
1. trans-hexaprenyltranstransferase (rxn03891_c0), EC 2.5.1.-, 2.5.1.30
   Isopentenyldiphosphate + all-trans-Hexaprenyl diphosphate → PPi + H+ + all-trans-Heptaprenyl diphosphate  (cytosol)

Lipids
1. b-ketoacyl synthetase (n-C14:0) (rxn05744_c0)
   12 NADPH + Acetyl-CoA + 17 H+ + 6 Malonyl-CoA → 5 H2O + 12 NADP + 7 CoA + 6 CO2 + Myristic acid  (cytosol)

L-leucine degradation I
1. 4-methyl-2-oxopentanoate:NAD+ oxidoreductase (CoA-mehtylpropanoylating) (rxn01207_c0), EC 1.2.1.25
   NADH + CO2 + Isovaleryl-CoA → NAD + CoA + 4MOP  (cytosol)

Lipid A-core biosynthesis (E. coli K-12)
1. heptosyltransferase I (LPS core synthesis) (rxn08710_c0), EC 2.4.-.-
   3 H+ + kdo2-lipid a + ADP-L-glycero-D-manno-heptose → ADP + heptosyl-kdo2-lipidA  (cytosol)
2. heptosyltransferase II (LPS core synthesis) (rxn08711_c0), EC 2.-.-.-
   ADP-L-glycero-D-manno-heptose + heptosyl-kdo2-lipidA → ADP + heptosyl-heptosyl-kdo2-lipidA  (cytosol)